Path2Models BMID000000142722: Carbon fixation pathways in prokaryotes
Organism: Escherichia coli UMNK88
28 reactions and 68 genes.
The model assigns no subsystems; reactions are grouped by the KEGG pathway of their KEGG reaction, so a group may be only a fragment of its pathway. Arrows are two-way because the pipeline did not curate directions.

- ADP + phosphate + succinyl-CoA(5-) ⇌ CoA + succinate(2-) + ATP in the intracellular. Succinate:CoA ligase (ADP-forming) (EC 6.2.1.4, 6.2.1.5), encoded by UMNK88_764 or UMNK88_765.
- H(+) + succinate(2-) + FAD ⇌ H(+) + FADH2 + fumarate(2-) in the intracellular. Succinate:(acceptor) oxidoreductase (EC 1.3.5.1, 1.3.99.1), encoded by UMNK88_5091 or UMNK88_5092 or UMNK88_5093 or UMNK88_5094 or UMNK88_757 or UMNK88_758 or UMNK88_759 or UMNK88_760.
- H2O + fumarate(2-) ⇌ (S)-malate in the intracellular. (S)-malate hydro-lyase (fumarate-forming) (EC 4.2.1.2), encoded by UMNK88_2069 or UMNK88_2071 or UMNK88_4986.
- H(+) + NADH(2-) + oxaloacetate ⇌ NAD(+) + (S)-malate in the intracellular. (S)-malate:NAD+ oxidoreductase (EC 1.1.1.299, 1.1.1.37, 1.1.1.38), encoded by UMNK88_3997.
- succinyl-CoA(5-) + (S)-malate ⇌ (S)-malyl-CoA + succinate(2-) in the intracellular. succinyl-CoA:malate CoA-transferase (EC 2.8.3.-), encoded by UMNK88_764 or UMNK88_765.
- H(+) + NADH(2-) + acetoacetyl-CoA(4-) ⇌ (S)-3-hydroxybutanoyl-CoA(4-) + NAD(+) in the intracellular. (S)-3-Hydroxybutanoyl-CoA:NAD+ oxidoreductase (EC 1.1.1.157, 1.1.1.211, 1.1.1.35), encoded by UMNK88_2893 or UMNK88_4674 or UMNK88_1802.
- H2O + crotonoyl-CoA(4-) ⇌ (S)-3-hydroxybutanoyl-CoA(4-) in the intracellular. (S)-3-Hydroxybutanoyl-CoA hydro-lyase (EC 4.2.1.-, 4.2.1.116, 4.2.1.17, 4.2.1.55), encoded by UMNK88_1800 or UMNK88_2893 or UMNK88_4674.
- H(+) + NADH(2-) + (6R)-5,10-methylenetetrahydrofolate ⇌ 5-methyltetrahydrofolate(2-) + NAD(+) in the intracellular. 5-methyltetrahydrofolate:NAD+ oxidoreductase (EC 1.5.1.20), encoded by UMNK88_4780.
- H2O + cis-aconitate(3-) ⇌ isocitrate(3-) in the intracellular. isocitrate hydro-lyase (cis-aconitate-forming) (EC 4.2.1.3), encoded by UMNK88_116 or UMNK88_1607 or UMNK88_811.
- CO(2) + 2-oxoglutarate + NADPH ⇌ NADP(+) + isocitrate(3-) in the intracellular. Isocitrate:NADP+ oxidoreductase (decarboxylating) (EC 1.1.1.42), encoded by UMNK88_1468.
- H(+) + 3-oxopropanoate + NADPH ⇌ NADP(+) + 3-hydroxypropanoate in the intracellular. 3-hydroxypropionate:NADP+ oxidoreductase (EC 1.1.1.-, 1.1.1.298), encoded by UMNK88_1966 or UMNK88_1163.
- (6R)-5,10-methylenetetrahydrofolate + NADP(+) ⇌ (6R)-5,10-methenyltetrahydrofolate + NADPH in the intracellular. 5,10-methylenetetrahydrofolate:NADP+ oxidoreductase (EC 1.5.1.5), encoded by UMNK88_579.
- H2O + (6R)-5,10-methenyltetrahydrofolate ⇌ H(+) + 10-formyltetrahydrofolate(2-) in the intracellular. 5,10-Methenyltetrahydrofolate 5-hydrolase (decyclizing) (EC 3.5.4.9, 6.3.4.3), encoded by UMNK88_579.
- ATP + formate + (6S)-5,6,7,8-tetrahydrofolate ⇌ 10-formyltetrahydrofolate(2-) + ADP + phosphate in the intracellular. Formate:tetrahydrofolate ligase (ADP-forming) (EC 3.5.4.9, 6.3.4.3), encoded by UMNK88_2320 or UMNK88_3097 or UMNK88_4848.
- formate + NADP(+) ⇌ CO(2) + NADPH in the intracellular. formate:NADP+ oxidoreductase (EC 1.2.1.2, 1.2.1.43), encoded by UMNK88_1879 or UMNK88_1880 or UMNK88_1881 or UMNK88_4725 or UMNK88_4726 or UMNK88_4727 or UMNK88_4728 or UMNK88_4941 or UMNK88_4942.
- H(+) + oxaloacetate + phosphate ⇌ CO(2) + H2O + phosphoenolpyruvate in the intracellular. phosphate:oxaloacetate carboxy-lyase (adding phosphate;phosphoenolpyruvate-forming) (EC 4.1.1.31), encoded by UMNK88_4794 or UMNK88_4170.
- H(+) + CO(2) + reduced ferredoxin + acetyl-CoA(4-) ⇌ CoA + oxidized ferredoxin + pyruvate in the intracellular. pyruvate:ferredoxin 2-oxidoreductase (CoA-acetylating) (EC 1.2.7.-, 1.2.7.1), encoded by UMNK88_1055 or UMNK88_112 or UMNK88_113 or UMNK88_114 or UMNK88_3869 or UMNK88_4789 or UMNK88_863 or UMNK88_1783.
- 2 H(+) + CO(2) + 2 reduced ferredoxin + succinyl-CoA(5-) ⇌ CoA + 2 oxidized ferredoxin + 2-oxoglutarate in the intracellular. 2-oxoglutarate:ferredoxin oxidoreductase (decarboxylating) (EC 1.2.7.3), encoded by UMNK88_114 or UMNK88_762 or UMNK88_763.
- H2O + pyruvate + ATP ⇌ 2 H(+) + AMP + phosphoenolpyruvate + phosphate in the intracellular. ATP:pyruvate,water phosphotransferase (EC 2.7.9.2), encoded by UMNK88_2165 or UMNK88_2139 or UMNK88_2326.
- H2O + cis-aconitate(3-) ⇌ citrate in the intracellular. citrate hydro-lyase (cis-aconitate-forming) (EC 4.2.1.3, 4.2.1.4), encoded by UMNK88_116 or UMNK88_1607 or UMNK88_811.
- CoA + citrate + ATP ⇌ acetyl-CoA(4-) + oxaloacetate + ADP + phosphate in the intracellular. acetyl-CoA:oxaloacetate C-acetyltransferase [(pro-S)-carboxymethyl-forming, ADP-phosphorylating] (EC 2.3.3.8, 4.1.3.6), encoded by UMNK88_756 or UMNK88_651 or UMNK88_652 or UMNK88_653.
- diphosphate(3-) + AMP + acetyl-CoA(4-) ⇌ CoA + acetate + ATP in the intracellular. Acetate:CoA ligase (AMP-forming) (EC 6.2.1.1), encoded by UMNK88_4930.
- acetyl phosphate(2-) + ADP ⇌ acetate + ATP in the intracellular. ATP:acetate phosphotransferase (EC 2.7.2.1, 2.7.2.15), encoded by UMNK88_2847.
- CoA + acetoacetyl-CoA(4-) ⇌ 2 acetyl-CoA(4-) in the intracellular. Acetyl-CoA:acetyl-CoA C-acetyltransferase (EC 2.3.1.16, 2.3.1.9), encoded by UMNK88_2773 or UMNK88_3529.
- CoA + acetyl phosphate(2-) ⇌ acetyl-CoA(4-) + phosphate in the intracellular. acetyl-CoA:phosphate acetyltransferase (EC 2.3.1.8), encoded by UMNK88_2848 or UMNK88_3052.
- H(+) + malonyl-CoA(5-) + ADP + phosphate ⇌ acetyl-CoA(4-) + ATP + bicarbonate in the intracellular. Acetyl-CoA:carbon-dioxide ligase (ADP-forming) (EC 6.4.1.2), encoded by UMNK88_190 or UMNK88_2867 or UMNK88_4015 or UMNK88_4016.
- succinyl-CoA(5-) ⇌ (R)-methylmalonyl-CoA(5-) in the intracellular. (R)-Methylmalonyl-CoA CoA-carbonylmutase (EC 5.4.99.2), encoded by UMNK88_3612.
- H2O + acryloyl-CoA(4-) ⇌ 3-hydroxypropanoyl-CoA(4-) in the intracellular. 3-Hydroxypropionyl-CoA hydro-lyase (EC 4.2.1.116, 4.2.1.17), encoded by UMNK88_1800 or UMNK88_2893 or UMNK88_4674.

Genes: UMNK88_4930, UMNK88_764, UMNK88_765, UMNK88_2069, UMNK88_2071, UMNK88_4986, UMNK88_116, UMNK88_1607, UMNK88_811, UMNK88_3997, UMNK88_2893, UMNK88_4674, UMNK88_1802, UMNK88_1800, UMNK88_2773, UMNK88_3529, UMNK88_1966, UMNK88_1163, UMNK88_3612, UMNK88_2848, UMNK88_3052, UMNK88_2847, UMNK88_1468, UMNK88_4794, UMNK88_4170, UMNK88_2165, UMNK88_2139, UMNK88_2326, UMNK88_190, UMNK88_2867, UMNK88_4015, UMNK88_4016, UMNK88_5091, UMNK88_5092, UMNK88_5093, UMNK88_5094, UMNK88_757, UMNK88_758, UMNK88_759, UMNK88_760, UMNK88_4780, UMNK88_579, UMNK88_2320, UMNK88_3097, UMNK88_4848, UMNK88_1055, UMNK88_112, UMNK88_113, UMNK88_114, UMNK88_3869, UMNK88_4789, UMNK88_863, UMNK88_1783, UMNK88_756, UMNK88_651, UMNK88_652, UMNK88_653, UMNK88_762, UMNK88_763, UMNK88_1879, UMNK88_1880, UMNK88_1881, UMNK88_4725, UMNK88_4726, UMNK88_4727, UMNK88_4728, UMNK88_4941, UMNK88_4942